Keratan sulfate degradation in Homo sapiens
Subsystem of model_modified (SysBioChalmers/EnzymeConstrained_humanModels), a genome-scale metabolic model of Homo sapiens. It holds 76 reactions and 13 genes.

1. HMR_7373, EC 3.2.1.51
   H2O + keratan sulfate I -> 6-deoxy-L-galactose + keratan sulfate I, degradation product 1  (extracellular)
   Genes: FUCA2 or FUCA1

2. HMR_7375, EC 3.2.1.51
   H2O + keratan sulfate I -> 6-deoxy-L-galactose + keratan sulfate I, degradation product 1  (lysosome)
   Genes: FUCA2 or FUCA1

3. HMR_7376, EC 3.5.1.26
   H2O + keratan sulfate I, degradation product 1 -> [protein]-L-asparagine + keratan sulfate I, degradation product 2  (lysosome)
   Genes: AGA

4. HMR_7377, EC 3.2.1.96
   H2O + keratan sulfate I, degradation product 2 -> keratan sulfate I, degradation product 3 + N-acetylglucosamine  (lysosome)
   Genes: ENGASE

5. HMR_7378, EC 3.1.6.4, 3.2.1.18, 3.2.1.23, 3.4.16.5
   H2O + keratan sulfate I, degradation product 3 -> keratan sulfate I, degradation product 4 + N-acetylneuraminate  (lysosome)
   Genes: CTSA and GALNS and GLB1 and NEU1

6. HMR_7379, EC 3.1.6.4, 3.2.1.18, 3.2.1.23, 3.4.16.5
   H2O + keratan sulfate I, degradation product 4 -> H+ + keratan sulfate I, degradation product 5 + sulfate  (lysosome)
   Genes: CTSA and GALNS and GLB1 and NEU1

7. HMR_7380, EC 3.1.6.4, 3.2.1.18, 3.2.1.23, 3.4.16.5
   2 H2O + keratan sulfate I, degradation product 5 -> 2 galactose + keratan sulfate I, degradation product 6  (lysosome)
   Genes: CTSA and GALNS and GLB1 and NEU1

8. HMR_7381, EC 3.1.6.14
   H2O + keratan sulfate I, degradation product 6 -> H+ + keratan sulfate I, degradation product 7 + sulfate  (lysosome)
   Genes: GNS

9. HMR_7383, EC 3.2.1.52
   2 H2O + keratan sulfate I, degradation product 7 -> keratan sulfate I, degradation product 8 + 2 N-acetylglucosamine  (lysosome)
   Genes: HEXB or HEXD or HEXA

10. HMR_7384, EC 3.1.6.4, 3.2.1.18, 3.2.1.23, 3.4.16.5
   H2O + keratan sulfate I, degradation product 8 -> galactose + keratan sulfate I, degradation product 9  (lysosome)
   Genes: CTSA and GALNS and GLB1 and NEU1

11. HMR_7385, EC 3.1.6.14
   H2O + keratan sulfate I, degradation product 9 -> H+ + keratan sulfate I, degradation product 10 + sulfate  (lysosome)
   Genes: GNS

12. HMR_7386, EC 3.2.1.52
   H2O + keratan sulfate I, degradation product 10 -> keratan sulfate I, degradation product 11 + N-acetylglucosamine  (lysosome)
   Genes: HEXB or HEXD or HEXA

13. HMR_7388, EC 3.1.6.4, 3.2.1.18, 3.2.1.23, 3.4.16.5
   H2O + keratan sulfate I, degradation product 11 -> galactose + keratan sulfate I, degradation product 12  (lysosome)
   Genes: CTSA and GALNS and GLB1 and NEU1

14. HMR_7389, EC 3.1.6.14
   H2O + keratan sulfate I, degradation product 12 -> H+ + keratan sulfate I, degradation product 13 + sulfate  (lysosome)
   Genes: GNS

15. HMR_7390, EC 3.2.1.52
   H2O + keratan sulfate I, degradation product 13 -> keratan sulfate I, degradation product 14 + N-acetylglucosamine  (lysosome)
   Genes: HEXB or HEXD or HEXA

16. HMR_7392, EC 3.1.6.4, 3.2.1.18, 3.2.1.23, 3.4.16.5
   H2O + keratan sulfate I, degradation product 14 -> galactose + keratan sulfate I, degradation product 15  (lysosome)
   Genes: CTSA and GALNS and GLB1 and NEU1

17. HMR_7393, EC 3.1.6.14
   H2O + keratan sulfate I, degradation product 15 -> H+ + keratan sulfate I, degradation product 16 + sulfate  (lysosome)
   Genes: GNS

18. HMR_7394, EC 3.2.1.52
   H2O + keratan sulfate I, degradation product 16 -> keratan sulfate I, degradation product 17 + N-acetylglucosamine  (lysosome)
   Genes: HEXB or HEXD or HEXA

19. HMR_7396, EC 3.1.6.4, 3.2.1.18, 3.2.1.23, 3.4.16.5
   H2O + keratan sulfate I, degradation product 17 -> galactose + keratan sulfate I, degradation product 18  (lysosome)
   Genes: CTSA and GALNS and GLB1 and NEU1

20. HMR_7397, EC 3.1.6.14
   H2O + keratan sulfate I, degradation product 18 -> H+ + keratan sulfate I, degradation product 19 + sulfate  (lysosome)
   Genes: GNS

21. HMR_7399, EC 3.2.1.52
   H2O + keratan sulfate I, degradation product 19 -> keratan sulfate I, degradation product 20 + N-acetylglucosamine  (lysosome)
   Genes: HEXB or HEXD or HEXA

22. HMR_7400, EC 3.1.6.4, 3.2.1.18, 3.2.1.23, 3.4.16.5
   H2O + keratan sulfate I, degradation product 20 -> galactose + keratan sulfate I, degradation product 21  (lysosome)
   Genes: CTSA and GALNS and GLB1 and NEU1

23. HMR_7401, EC 3.1.6.14
   H2O + keratan sulfate I, degradation product 21 -> H+ + keratan sulfate I, degradation product 22 + sulfate  (lysosome)
   Genes: GNS

24. HMR_7402, EC 3.2.1.52
   H2O + keratan sulfate I, degradation product 22 -> keratan sulfate I, degradation product 23 + N-acetylglucosamine  (lysosome)
   Genes: HEXB or HEXD or HEXA

25. HMR_7404, EC 3.1.6.4, 3.2.1.18, 3.2.1.23, 3.4.16.5
   H2O + keratan sulfate I, degradation product 23 -> galactose + keratan sulfate I, degradation product 24  (lysosome)
   Genes: CTSA and GALNS and GLB1 and NEU1

26. HMR_7405, EC 3.1.6.14
   H2O + keratan sulfate I, degradation product 24 -> H+ + keratan sulfate I, degradation product 25 + sulfate  (lysosome)
   Genes: GNS

27. HMR_7406, EC 3.2.1.52
   H2O + keratan sulfate I, degradation product 25 -> keratan sulfate I, degradation product 26 + N-acetylglucosamine  (lysosome)
   Genes: HEXB or HEXD or HEXA

28. HMR_7408, EC 3.1.6.4, 3.2.1.18, 3.2.1.23, 3.4.16.5
   H2O + keratan sulfate I, degradation product 26 -> galactose + keratan sulfate I, degradation product 27  (lysosome)
   Genes: CTSA and GALNS and GLB1 and NEU1

29. HMR_7409, EC 3.1.6.14
   H2O + keratan sulfate I, degradation product 27 -> H+ + keratan sulfate I, degradation product 28 + sulfate  (lysosome)
   Genes: GNS

30. HMR_7410, EC 3.2.1.52
   H2O + keratan sulfate I, degradation product 28 -> keratan sulfate I, degradation product 29 + N-acetylglucosamine  (lysosome)
   Genes: HEXB or HEXD or HEXA

31. HMR_7412, EC 3.1.6.4, 3.2.1.18, 3.2.1.23, 3.4.16.5
   H2O + keratan sulfate I, degradation product 29 -> galactose + keratan sulfate I, degradation product 30  (lysosome)
   Genes: CTSA and GALNS and GLB1 and NEU1

32. HMR_7413, EC 3.1.6.14
   H2O + keratan sulfate I, degradation product 30 -> H+ + keratan sulfate I, degradation product 31 + sulfate  (lysosome)
   Genes: GNS

33. HMR_7414, EC 3.2.1.52
   H2O + keratan sulfate I, degradation product 31 -> keratan sulfate I, degradation product 32 + N-acetylglucosamine  (lysosome)
   Genes: HEXB or HEXD or HEXA

34. HMR_7416, EC 3.1.6.4, 3.2.1.18, 3.2.1.23, 3.4.16.5
   H2O + keratan sulfate I, degradation product 32 -> galactose + keratan sulfate I, degradation product 33  (lysosome)
   Genes: CTSA and GALNS and GLB1 and NEU1

35. HMR_7417, EC 3.1.6.14
   H2O + keratan sulfate I, degradation product 33 -> H+ + keratan sulfate I, degradation product 34 + sulfate  (lysosome)
   Genes: GNS

36. HMR_7419, EC 3.2.1.52
   H2O + keratan sulfate I, degradation product 34 -> keratan sulfate I, degradation product 35 + N-acetylglucosamine  (lysosome)
   Genes: HEXB or HEXD or HEXA

37. HMR_7420, EC 3.1.6.4, 3.2.1.18, 3.2.1.23, 3.4.16.5
   H2O + keratan sulfate I, degradation product 35 -> galactose + keratan sulfate I, degradation product 36  (lysosome)
   Genes: CTSA and GALNS and GLB1 and NEU1

38. HMR_7421, EC 3.1.6.14
   H2O + keratan sulfate I, degradation product 36 -> H+ + keratan sulfate I, degradation product 37 + sulfate  (lysosome)
   Genes: GNS

39. HMR_7422, EC 3.2.1.52
   H2O + keratan sulfate I, degradation product 37 -> keratan sulfate I, degradation product 38 + N-acetylglucosamine  (lysosome)
   Genes: HEXB or HEXD or HEXA

40. HMR_7424, EC 3.1.6.4, 3.2.1.18, 3.2.1.23, 3.4.16.5
   H2O + keratan sulfate I, degradation product 38 -> galactose + keratan sulfate I, degradation product 39  (lysosome)
   Genes: CTSA and GALNS and GLB1 and NEU1

41. HMR_7425, EC 3.2.1.52
   H2O + keratan sulfate I, degradation product 39 -> keratan sulfate I, degradation product 40 + N-acetylglucosamine  (lysosome)
   Genes: HEXB or HEXD or HEXA

42. HMR_7426, EC 3.1.6.4, 3.2.1.18, 3.2.1.23, 3.4.16.5
   H2O + keratan sulfate I, degradation product 40 -> galactose + keratan sulfate I, degradation product 41  (lysosome)
   Genes: CTSA and GALNS and GLB1 and NEU1

43. HMR_7427, EC 3.2.1.52
   H2O + keratan sulfate I, degradation product 41 -> (alpha-D-mannosyl)2-beta-D-mannosyl-N-acetylglucosamine + N-acetylglucosamine  (lysosome)
   Genes: HEXB or HEXD or HEXA

44. HMR_7423, EC 3.2.1.52
   2 H2O + keratan sulfate I, degradation product 36 -> H+ + keratan sulfate I, degradation product 38 + N-acetylglucosamine + sulfate  (lysosome)
   Genes: HEXB or HEXD or HEXA

45. HMR_7418, EC 3.2.1.52
   2 H2O + keratan sulfate I, degradation product 33 -> H+ + keratan sulfate I, degradation product 35 + N-acetylglucosamine + sulfate  (lysosome)
   Genes: HEXB or HEXD or HEXA

46. HMR_7415, EC 3.2.1.52
   2 H2O + keratan sulfate I, degradation product 30 -> H+ + keratan sulfate I, degradation product 32 + N-acetylglucosamine + sulfate  (lysosome)
   Genes: HEXB or HEXD or HEXA

47. HMR_7411, EC 3.2.1.52
   2 H2O + keratan sulfate I, degradation product 27 -> H+ + keratan sulfate I, degradation product 29 + N-acetylglucosamine + sulfate  (lysosome)
   Genes: HEXB or HEXD or HEXA

48. HMR_7407, EC 3.2.1.52
   2 H2O + keratan sulfate I, degradation product 24 -> H+ + keratan sulfate I, degradation product 26 + N-acetylglucosamine + sulfate  (lysosome)
   Genes: HEXB or HEXD or HEXA

49. HMR_7403, EC 3.2.1.52
   2 H2O + keratan sulfate I, degradation product 21 -> H+ + keratan sulfate I, degradation product 23 + N-acetylglucosamine + sulfate  (lysosome)
   Genes: HEXB or HEXD or HEXA

50. HMR_7398, EC 3.2.1.52
   2 H2O + keratan sulfate I, degradation product 18 -> H+ + keratan sulfate I, degradation product 20 + N-acetylglucosamine + sulfate  (lysosome)
   Genes: HEXB or HEXD or HEXA

51. HMR_7395, EC 3.2.1.52
   2 H2O + keratan sulfate I, degradation product 15 -> H+ + keratan sulfate I, degradation product 17 + N-acetylglucosamine + sulfate  (lysosome)
   Genes: HEXB or HEXD or HEXA

52. HMR_7391, EC 3.2.1.52
   2 H2O + keratan sulfate I, degradation product 12 -> H+ + keratan sulfate I, degradation product 14 + N-acetylglucosamine + sulfate  (lysosome)
   Genes: HEXB or HEXD or HEXA

53. HMR_7387, EC 3.2.1.52
   2 H2O + keratan sulfate I, degradation product 9 -> H+ + keratan sulfate I, degradation product 11 + N-acetylglucosamine + sulfate  (lysosome)
   Genes: HEXB or HEXD or HEXA

54. HMR_7382, EC 3.2.1.52
   3 H2O + keratan sulfate I, degradation product 6 -> H+ + keratan sulfate I, degradation product 8 + 2 N-acetylglucosamine + sulfate  (lysosome)
   Genes: HEXB or HEXD or HEXA

55. HMR_7455, EC 3.1.6.4, 3.2.1.18, 3.2.1.23, 3.4.16.5
   H2O + keratan sulfate II (core 2-linked) -> keratan sulfate II (core 2-linked), degradation product 1 + N-acetylneuraminate  (lysosome)
   Genes: CTSA and GALNS and GLB1 and NEU1

56. HMR_7456, EC 3.1.6.4, 3.2.1.18, 3.2.1.23, 3.4.16.5
   H2O + keratan sulfate II (core 2-linked), degradation product 1 -> H+ + keratan sulfate II (core 2-linked), degradation product 2 + sulfate  (lysosome)
   Genes: CTSA and GALNS and GLB1 and NEU1

57. HMR_7457, EC 3.1.6.4, 3.2.1.18, 3.2.1.23, 3.4.16.5
   2 H2O + keratan sulfate II (core 2-linked), degradation product 2 -> 2 galactose + keratan sulfate II (core 2-linked), degradation product 3  (lysosome)
   Genes: CTSA and GALNS and GLB1 and NEU1

58. HMR_7458, EC 3.1.6.14
   H2O + keratan sulfate II (core 2-linked), degradation product 3 -> H+ + keratan sulfate II (core 2-linked), degradation product 4 + sulfate  (lysosome)
   Genes: GNS

59. HMR_7460, EC 3.2.1.52
   H2O + keratan sulfate II (core 2-linked), degradation product 4 -> keratan sulfate II (core 2-linked), degradation product 5 + N-acetylglucosamine  (lysosome)
   Genes: HEXB or HEXD or HEXA

60. HMR_7461, EC 3.1.6.4, 3.2.1.18, 3.2.1.23, 3.4.16.5
   H2O + keratan sulfate II (core 2-linked), degradation product 5 -> galactose + keratan sulfate II (core 2-linked), degradation product 6  (lysosome)
   Genes: CTSA and GALNS and GLB1 and NEU1

61. HMR_7462, EC 3.2.1.52
   2 H2O + keratan sulfate II (core 2-linked), degradation product 6 -> H+ + keratan sulfate II (core 2-linked), degradation product 8 + N-acetylglucosamine + sulfate  (lysosome)
   Genes: HEXB or HEXD or HEXA

62. HMR_7465, EC 3.1.6.4, 3.2.1.18, 3.2.1.23, 3.4.16.5
   H2O + keratan sulfate II (core 2-linked), degradation product 8 -> galactose + keratan sulfate II (core 2-linked), degradation product 9  (lysosome)
   Genes: CTSA and GALNS and GLB1 and NEU1

63. HMR_7466, EC 3.2.1.52
   H2O + keratan sulfate II (core 2-linked), degradation product 9 -> F1alpha + N-acetylglucosamine  (lysosome)
   Genes: HEXB or HEXD or HEXA

64. HMR_7467, EC 3.1.6.4, 3.2.1.18, 3.2.1.23, 3.4.16.5
   F1alpha + H2O -> core 6 + galactose  (lysosome)
   Genes: CTSA and GALNS and GLB1 and NEU1

65. HMR_7468
   core 6 + H2O -> N-acetylglucosamine + Tn-antigen  (lysosome)

66. Alpha-N-Acetylgalactosaminidase, EC 3.2.1.49
   H+ + Tn-antigen + UDP -> [protein]-L-serine + UDP-N-acetyl-D-galactosamine  (lysosome)
   Genes: NAGA

67. N-Acetylgalactosaminidase, Alpha-, EC 3.2.1.49
   H+ + Tn-antigen + UDP -> UDP-N-acetyl-D-galactosamine + Protein-Linked Serine Or Threonine Residue (O-Glycosylation Site)  (lysosome)
   Genes: NAGA
   Evidence: PMID 2174888, 2551294

68. HMR_7463, EC 3.1.6.14
   H2O + keratan sulfate II (core 2-linked), degradation product 6 -> H+ + keratan sulfate II (core 2-linked), degradation product 7 + sulfate  (lysosome)
   Genes: GNS

69. HMR_7464, EC 3.2.1.52
   H2O + keratan sulfate II (core 2-linked), degradation product 7 -> keratan sulfate II (core 2-linked), degradation product 8 + N-acetylglucosamine  (lysosome)
   Genes: HEXB or HEXD or HEXA

70. HMR_7459, EC 3.2.1.52
   2 H2O + keratan sulfate II (core 2-linked), degradation product 3 -> H+ + keratan sulfate II (core 2-linked), degradation product 5 + N-acetylglucosamine + sulfate  (lysosome)
   Genes: HEXB or HEXD or HEXA

71. HMR_7484, EC 3.1.6.4, 3.2.1.18, 3.2.1.23, 3.4.16.5
   H2O + keratan sulfate II (core 4-linked) -> keratan sulfate II (core 4-linked), degradation product 1 + N-acetylneuraminate  (lysosome)
   Genes: CTSA and GALNS and GLB1 and NEU1

72. HMR_7485, EC 3.1.6.4, 3.2.1.18, 3.2.1.23, 3.4.16.5
   H2O + keratan sulfate II (core 4-linked), degradation product 1 -> H+ + keratan sulfate II (core 4-linked), degradation product 2 + sulfate  (lysosome)
   Genes: CTSA and GALNS and GLB1 and NEU1

73. HMR_7486, EC 3.1.6.4, 3.2.1.18, 3.2.1.23, 3.4.16.5
   2 H2O + keratan sulfate II (core 4-linked), degradation product 2 -> 2 galactose + keratan sulfate II (core 4-linked), degradation product 3  (lysosome)
   Genes: CTSA and GALNS and GLB1 and NEU1

74. HMR_7487, EC 3.1.6.14
   H2O + keratan sulfate II (core 4-linked), degradation product 3 -> H+ + keratan sulfate II (core 4-linked), degradation product 4 + sulfate  (lysosome)
   Genes: GNS

75. HMR_7489, EC 3.2.1.52
   2 H2O + keratan sulfate II (core 4-linked), degradation product 4 -> keratan sulfate II (core 2-linked), degradation product 5 + 2 N-acetylglucosamine  (lysosome)
   Genes: HEXB or HEXD or HEXA

76. HMR_7488, EC 3.2.1.52
   3 H2O + keratan sulfate II (core 4-linked), degradation product 3 -> H+ + keratan sulfate II (core 2-linked), degradation product 5 + 2 N-acetylglucosamine + sulfate  (lysosome)
   Genes: HEXB or HEXD or HEXA

Genes: FUCA2, FUCA1, AGA, ENGASE, CTSA, GALNS, GLB1, NEU1, GNS, HEXB, HEXD, HEXA, NAGA